One subsystem of Path2Models BMID000000142802, a genome-scale metabolic model of Listeria monocytogenes SLCC5850: 27 reactions and 26 genes.
The model assigns no subsystems; reactions are grouped by the KEGG pathway of their KEGG reaction, so a group may be only a fragment of its pathway. Arrows are two-way because the pipeline did not curate directions.

reaction | equation | compartment | EC | gene rule | PMID
5-phosphoribosylamine:diphosphate phospho-alpha-D-ribosyltransferase (glutamate-amidating) | H2O + L-glutamine zwitterion + 5-phosphoribosyl diphosphate ⇌ diphosphate(3-) + 5-phosphonato-D-ribosylaminium(1-) + L-glutamate | intracellular | 2.4.2.14 | LMOSLCC5850_1830 | -
hydrogen-carbonate:L-glutamine amido-ligase (ADP-forming, carbamate-phosphorylating) | H2O + 2 ATP + L-glutamine zwitterion + bicarbonate ⇌ 2 H(+) + carbamoyl phosphate(2-) + 2 ADP + L-glutamate + phosphate | intracellular | 6.3.5.5 | LMOSLCC5850_1897 or LMOSLCC5850_1898 | -
carbamoyl-phosphate:L-aspartate carbamoyltransferase | H(+) + N-carbamoyl-L-aspartate(2-) + phosphate ⇌ carbamoyl phosphate(2-) + L-aspartate(1-) | intracellular | 2.1.3.2 | LMOSLCC5850_1900 | -
IMP:L-aspartate ligase (GDP-forming) | H(+) + IMP(2-) + L-aspartate(1-) + GTP ⇌ 2 H(+) + GDP(2-) + N(6)-(1,2-dicarboxylatoethyl)-AMP(4-) + phosphate | intracellular | 6.3.4.4 | LMOSLCC5850_0056 | -
N6-(1,2-dicarboxyethyl)AMP AMP-lyase (fumarate-forming) | AMP + fumarate(2-) ⇌ N(6)-(1,2-dicarboxylatoethyl)-AMP(4-) | intracellular | 4.3.2.2 | LMOSLCC5850_1835 | -
L-aspartate:L-glutamine amido-ligase (AMP-forming) | H2O + ATP + L-glutamine zwitterion + L-aspartate(1-) ⇌ H(+) + diphosphate(3-) + AMP + L-asparagine zwitterion + L-glutamate | intracellular | 6.3.5.4 | LMOSLCC5850_1726 or LMOSLCC5850_2002 or LMOSLCC5850_1795 or LMOSLCC5850_1796 | -
L-Asparagine amidohydrolase | NH4(+) + L-aspartate(1-) ⇌ L-asparagine zwitterion + H2O | intracellular | 3.5.1.1, 3.5.1.38, 3.5.5.4 | LMOSLCC5850_2002 or LMOSLCC5850_1726 | -
L-aspartate:ammonia ligase (AMP-forming) | H(+) + diphosphate(3-) + AMP + L-asparagine zwitterion ⇌ NH4(+) + ATP + L-aspartate(1-) | intracellular | 6.3.1.1, 6.3.5.4 | LMOSLCC5850_1726 or LMOSLCC5850_2002 | -
L-Aspartic acid:oxygen oxidoreductase (deaminating) | H2O + dioxygen + L-aspartate(1-) ⇌ NH4(+) + hydrogen peroxide + oxaloacetate | intracellular | 1.4.3.15, 1.4.3.16, 1.4.3.2 | LMOSLCC5850_2085 | -
L-Alanine:NAD+ oxidoreductase (deaminating) | H2O + L-alanine zwitterion + NAD(+) ⇌ H(+) + NADH(2-) + NH4(+) + pyruvate | intracellular | 1.4.1.1 | LMOSLCC5850_1643 | -
Succinate-semialdehyde:NAD+ oxidoreductase | 2 H(+) + NADH(2-) + succinate(2-) ⇌ 4-oxobutanoate + H2O + NAD(+) | intracellular | 1.2.1.16, 1.2.1.24 | LMOSLCC5850_0916 | -
L-glutamate:NAD+ oxidoreductase (transaminating) | H(+) + NADH(2-) + 2-oxoglutarate + L-glutamine zwitterion ⇌ NAD(+) + 2 L-glutamate | intracellular | 1.4.1.14 | LMOSLCC5850_1795 or LMOSLCC5850_1796 or LMOSLCC5850_0553 or LMOSLCC5850_1959 or LMOSLCC5850_1726 | -
L-Aspartate:2-oxoglutarate aminotransferase | oxaloacetate + L-glutamate ⇌ 2-oxoglutarate + L-aspartate(1-) | intracellular | 2.6.1.1 | LMOSLCC5850_1959 | -
L-Glutamate:NADP+ oxidoreductase (transaminating) | H(+) + 2-oxoglutarate + L-glutamine zwitterion + NADPH ⇌ NADP(+) + 2 L-glutamate | intracellular | 1.4.1.13 | LMOSLCC5850_1795 or LMOSLCC5850_1796 or LMOSLCC5850_0553 or LMOSLCC5850_1959 or LMOSLCC5850_1726 | -
L-Glutamate:NADP+ oxidoreductase (deaminating) | H2O + NADP(+) + L-glutamate ⇌ H(+) + NH4(+) + 2-oxoglutarate + NADPH | intracellular | 1.4.1.13, 1.4.1.2, 1.4.1.3, 1.4.1.4 | LMOSLCC5850_0553 or LMOSLCC5850_1795 or LMOSLCC5850_1796 or LMOSLCC5850_1959 | -
L-glutamate:NAD+ oxidoreductase (deaminating) | H2O + NAD(+) + L-glutamate ⇌ H(+) + NADH(2-) + NH4(+) + 2-oxoglutarate | intracellular | 1.4.1.2, 1.4.1.3, 1.4.1.4 | LMOSLCC5850_0553 or LMOSLCC5850_1795 or LMOSLCC5850_1796 or LMOSLCC5850_1959 | -
L-Alanine:2-oxoglutarate aminotransferase | pyruvate + L-glutamate ⇌ 2-oxoglutarate + L-alanine zwitterion | intracellular | 2.6.1.2 | LMOSLCC5850_1643 | -
L-Alanine:glyoxylate aminotransferase | pyruvate + glycine ⇌ L-alanine zwitterion + glyoxylate | intracellular | 2.6.1.44 | LMOSLCC5850_1643 | -
L-alanine:oxaloacetate aminotransferase | pyruvate + L-aspartate(1-) ⇌ L-alanine zwitterion + oxaloacetate | intracellular | 2.6.1.12 | LMOSLCC5850_1643 | -
L-Glutamate:ammonia ligase (ADP-forming) | H(+) + L-glutamine zwitterion + ADP + phosphate ⇌ NH4(+) + ATP + L-glutamate | intracellular | 6.3.1.2 | LMOSLCC5850_1358 | -
L-glutamate 1-carboxy-lyase (4-aminobutanoate-forming) | H(+) + L-glutamate ⇌ CO(2) + 4-aminobutanoate | intracellular | 4.1.1.15, 4.1.1.19 | LMOSLCC5850_0449 or LMOSLCC5850_2368 or LMOSLCC5850_2436 | -
Carbon-dioxide:ammonia ligase (ADP-forming,carbamate-phosphorylating) | 3 H(+) + carbamoyl phosphate(2-) + 2 ADP + phosphate ⇌ CO(2) + NH4(+) + H2O + 2 ATP | intracellular | 6.3.4.16 | LMOSLCC5850_0039 | -
L-Glutamine amidohydrolase | H2O + L-glutamine zwitterion ⇌ NH4(+) + L-glutamate | intracellular | 1.4.1.13, 1.4.7.1, 3.5.1.2, 3.5.1.38, 4.3.3.6, 6.3.5.4, 6.3.5.5 | LMOSLCC5850_1358 | -
L-glutamine:D-fructose-6-phosphate isomerase (deaminating) | L-glutamine zwitterion + beta-D-fructofuranose 6-phosphate(2-) ⇌ 2-ammonio-2-deoxy-D-glucopyranose 6-phosphate(1-) + L-glutamate | intracellular | 2.6.1.16 | LMOSLCC5850_0729 or LMOSLCC5850_0960 or LMOSLCC5850_2363 or LMOSLCC5850_2752 | -
Succinate-semialdehyde:NADP+ oxidoreductase | 2 H(+) + succinate(2-) + NADPH ⇌ 4-oxobutanoate + H2O + NADP(+) | intracellular | 1.2.1.16, 1.2.1.79 | LMOSLCC5850_0916 | -
L-Citrulline:L-aspartate ligase (AMP-forming) | H(+) + diphosphate(3-) + AMP + (N(omega)-L-arginino)succinate(1-) ⇌ L-citrulline zwitterion + ATP + L-aspartate(1-) | intracellular | 6.3.4.5 | LMOSLCC5850_2152 | -
2-(Nomega-L-arginino)succinate arginine-lyase (fumarate-forming) | L-argininium(1+) + fumarate(2-) ⇌ (N(omega)-L-arginino)succinate(1-) | intracellular | 4.3.2.1 | LMOSLCC5850_2153 | -

Genes: LMOSLCC5850_1830, LMOSLCC5850_1835, LMOSLCC5850_0056, LMOSLCC5850_1897, LMOSLCC5850_1898, LMOSLCC5850_1900, LMOSLCC5850_1726, LMOSLCC5850_2002, LMOSLCC5850_1795, LMOSLCC5850_1796, LMOSLCC5850_2085, LMOSLCC5850_1959, LMOSLCC5850_2152, LMOSLCC5850_2153, LMOSLCC5850_1643, LMOSLCC5850_0916, LMOSLCC5850_0553, LMOSLCC5850_0449, LMOSLCC5850_2368, LMOSLCC5850_2436, LMOSLCC5850_1358, LMOSLCC5850_0729, LMOSLCC5850_0960, LMOSLCC5850_2363, LMOSLCC5850_2752, LMOSLCC5850_0039

Subsystem: Alanine, aspartate and glutamate metabolism